One subsystem of Lachnobacterium_bovis_NK4B19_[LacbovNK4B19_FD]-draft (thh32/MiMiC2), a genome-scale metabolic model of Lachnobacterium bovis NK4B19: 7 reactions and 3 genes.

reaction | equation | compartment | EC | gene rule | PMID
L-Cysteine hydrogen-sulfide-lyase (deaminating; pyruvate-forming) | H2O + L-Cysteine → H+ + Pyruvate + NH3 + H2S | cytosol | 4.4.1.1, 4.2.1.15 | scaffold00012_44131_43052 or scaffold00012_42950_41805 or scaffold00040_4271_5530 | -
L-Cystine L-Cysteine-lyase (deaminating) | H2O + L-Cystine ⇌ Pyruvate + NH3 + Thiocysteine | cytosol | 4.4.1.1, 4.2.1.15 | scaffold00012_44131_43052 or scaffold00012_42950_41805 or scaffold00040_4271_5530 | -
Cystathionine L-homocysteine-lyase (deaminating) | H2O + Cystathionine → Pyruvate + NH3 + Homocysteine | cytosol | 4.4.1.13, 4.4.1.6, 4.4.1.8 | scaffold00012_42950_41805 | -
Selenocystathionine L-homocysteine-lyase (deaminating) | H2O + Selenocystathionine → Pyruvate + NH3 + Selenohomocysteine | cytosol | 4.4.1.13, 4.4.1.6, 4.4.1.8 | scaffold00012_42950_41805 | -
S-Alkyl-L-cysteine alkylthiol-lyase (deaminating) | H2O + H+ + S-Alkyl-L-cysteine → Pyruvate + NH3 + Alkyl thiol | cytosol | 4.4.1.13, 4.4.1.6, 4.4.1.8 | scaffold00012_42950_41805 | -
RS-CH2-CH(NH3+)COO- thiol-lyase (deaminating) | H2O + H+ + S-Aryl-L-cysteine → Pyruvate + NH3 + RSH | cytosol | 4.4.1.13, 4.4.1.6, 4.4.1.8 | scaffold00012_42950_41805 | -
L-cystathionine L-homocysteine-lyase (deaminating; pyruvate-forming) | H2O + (2R)-2-azaniumyl-4-{[(2R)-2-azaniumyl-2-carboxylatoethyl]sulfanyl}butanoate → Pyruvate + NH3 + Homocysteine | cytosol | 4.4.1.13, 4.4.1.6, 4.4.1.8 | scaffold00012_42950_41805 | -

Subsystem: glucosinolate biosynthesis from tryptophan